Phycisphaera-mikurensis (paromita98/RECONSTRUCTION-OF-GENOME-SCALE-METABOLIC-MODEL): thiazole component of thiamine diphosphate biosynthesis II
Organism: Phycisphaera mikurensis
4 reactions and 4 genes.

- Pyruvate + H+ + Glyceraldehyde3-phosphate -> CO2 + 1-deoxy-D-xylulose5-phosphate in the cytosol. 1-Deoxy-D-xylulose-5-phosphate pyruvate-lyase (carboxylating) (EC 2.2.1.7, 4.1.3.37), encoded by NC_017080_1_3297144_3295138.
- 1-deoxy-D-xylulose5-phosphate + C-terminal Gly-NH-CH(2)-C(O)SH residue + Iminoglycine -> 2 H2O + (2R,5Z)-4-methyl-5-[2-(phosphonatooxy)ethylidene]-2,5-dihydro-1,3-thiazole-2-carboxylate + C-terminal Gly-Gly residue in the cytosol. thiazole synthase (EC 2.8.1.10), encoded by NC_017080_1_1667714_1666914.
- L-Cysteine + a [ThiI sulfur-carrier protein]-L-cysteine -> L-Alanine + a ThiI persulfide in the cytosol. RXN-9787 (EC 2.8.1.7), encoded by NC_017080_1_3591536_3592732 or NC_017080_1_3687474_3688703.
- 2 Reducedferredoxin + a ThiI persulfide + Adenylated-ThiS-Proteins -> AMP + 2 Oxidizedferredoxin + a [ThiI sulfur-carrier protein]-L-cysteine + C-terminal Gly-NH-CH(2)-C(O)SH residue in the cytosol. RXN-9788 (EC 2.8.1.7), encoded by NC_017080_1_3591536_3592732 or NC_017080_1_3687474_3688703.

Genes: NC_017080_1_3297144_3295138, NC_017080_1_3591536_3592732, NC_017080_1_3687474_3688703, NC_017080_1_1667714_1666914